Alanine, aspartate and glutamate metabolism in Mobilibacterium timonense (metagenomic species pangenome msp_1035)
Subsystem of Gut microbiome atlas model msp_1035, a genome-scale metabolic model of Mobilibacterium timonense (metagenomic species pangenome msp_1035). It holds 14 reactions.
The model file names no subsystems; reactions are grouped by the subsystem or pathway that their identifiers have in BiGG, VMH, KEGG or MetaCyc, so a group may be only a fragment of its pathway.

reaction | equation | compartment | EC | gene rule | PMID
L-Glutamate:NADP+ oxidoreductase (deaminating) | NADPH + NH3 + 2-Oxoglutarate + H+ -> H2O + NADP + L-Glutamate | cytosol | 1.4.1.3, 1.4.1.4 | - | -
L-Glutamate:ammonia ligase (ADP-forming) | ATP + NH3 + L-Glutamate -> ADP + Phosphate + L-Glutamine + H+ | cytosol | 6.3.1.2 | - | -
L-Glutamate:NADP+ oxidoreductase (transaminating) | NADPH + 2-Oxoglutarate + L-Glutamine + H+ -> NADP + 2 L-Glutamate | cytosol | 1.4.1.13 | - | -
L-Alanine:2-oxoglutarate aminotransferase | 2-Oxoglutarate + L-Alanine <-> Pyruvate + L-Glutamate | cytosol | 2.6.1.2 | - | -
L-Aspartate:2-oxoglutarate aminotransferase | 2-Oxoglutarate + L-Aspartate <-> L-Glutamate + Oxaloacetate | cytosol | 2.6.1.1 | - | -
L-Glutamine amidohydrolase | H2O + L-Glutamine -> NH3 + L-Glutamate | cytosol | 3.5.1.2, 3.5.1.38, 6.3.5.5 | - | -
L-aspartate:L-glutamine amido-ligase (AMP-forming) | H2O + ATP + L-Aspartate + L-Glutamine -> PPi + AMP + L-Glutamate + L-Asparagine | cytosol | 6.3.5.4 | - | -
L-Asparagine amidohydrolase | H2O + L-Asparagine -> NH3 + L-Aspartate | cytosol | 3.5.1.1, 3.5.1.38 | - | -
L-Aspartic acid:oxygen oxidoreductase (deaminating) | H2O + O2 + L-Aspartate -> NH3 + H2O2 + Oxaloacetate | cytosol | 1.4.3.2, 1.4.3.16 | - | -
L-Aspartate:ammonia ligase (AMP-forming) | ATP + NH3 + L-Aspartate -> PPi + AMP + L-Asparagine | cytosol | 6.3.1.1 | - | -
L-Aspartate racemase | L-Aspartate <-> D-Aspartate | cytosol | 5.1.1.13 | - | -
L-Citrulline:L-aspartate ligase (AMP-forming) | ATP + L-Aspartate + Citrulline <-> PPi + AMP + L-Argininosuccinate | cytosol | 6.3.4.5 | - | -
N-(L-Argininosuccinate) arginie-lyase | L-Argininosuccinate -> L-Arginine + Fumarate | cytosol | 4.3.2.1 | - | -
L-Glutamine:D-fructose-6-phosphate aminotransferase (hexose | L-Glutamine + D-fructose-6-phosphate -> L-Glutamate + D-Glucosamine phosphate | cytosol | 2.6.1.16 | - | -